One subsystem of SRR9220337.asm1 (Gibbons-Lab/2021_microbiome_course_data), a genome-scale metabolic model of an organism or community that the file does not name: 3 reactions and 4 genes.
The model file names no subsystems; reactions are grouped by the subsystem or pathway that their identifiers have in BiGG, VMH, KEGG or MetaCyc, so a group may be only a fragment of its pathway.

1. BUTCT2
   Acetoacetate + Butanoyl-CoA -> Acetoacetyl-CoA + Butyrate (n-C4:0)  (cytosol)
   Genes: k141_466_44 and k141_466_45

2. GCDH
   Glutaryl-CoA mitochondria <-> Crotonoyl-CoA + CO2 + H+  (cytosol)
   Genes: k141_663_29

3. OGDE1
   2 Oxoadipate + Lipoamide + H+ -> S-Glutaryldihydrolipoamide + CO2  (cytosol)
   Genes: k141_19_21

Subsystem: Lysine degradation